Lipopolysaccharide biosynthesis in Bacillus cereus VDM062
Subsystem of AGORA2 Bacillus cereus VDM062, a genome-scale metabolic model of Bacillus cereus VDM062, version 2.01. It holds 3 reactions and 4 genes.

1. D-glycero-D-manno-heptose 1,7-bisphosphate phosphatase (GMHEPPA), EC 3.1.3.82, 3.1.3.83
   D-Glycero-D-manno-heptose 1,7-bisphosphate + Water => D-Glycero-D-manno-heptose 1-phosphate + hydrogenphosphate  (cytosol)
   Genes: IKS_RS17795

2. 3-deoxy-manno-octulosonate cytidylyltransferase (KDOCT2), EC 2.7.7.38
   CTP + 3-Deoxy-D-manno-2-octulosonate => CMP-3-deoxy-D-manno-octulosonate + Diphosphate  (cytosol)
   Genes: IKS_RS10000 or WP_002088171.1

3. dTDP-4-dehydrorhamnose reductase, reversible (TDPDRRr), EC 1.1.1.133
   dTDP-4-dehydro-6-deoxy-L-mannose(2-) + proton + Nicotinamide adenine dinucleotide phosphate - reduced <=> dTDP-L-rhamnose + Nicotinamide adenine dinucleotide phosphate  (cytosol)
   Genes: IKS_RS22360 or IKS_RS22360

Genes: IKS_RS17795, IKS_RS10000, WP_002088171.1, IKS_RS22360